One subsystem of new_model_v2 (LewisLabUCSD/celegans_reconciliation), a genome-scale metabolic model of an organism or community that the file does not name: 15 reactions and 2 genes.

1. RXN909_256_c, EC 2.7.4.14
   CMP + dGTP ⇌ dGDP + CDP  (cytosol)
   Genes: (C29F7.3) or (F40F8.1)
   Note: proteins: C29F7.3, F40F8.1

2. RXN909_254_c, EC 2.7.4.14
   CMP + dATP ⇌ H+ + dADP + CDP  (cytosol)
   Genes: (C29F7.3) or (F40F8.1)
   Note: proteins: C29F7.3, F40F8.1

3. RXN909_251_c, EC 2.7.4.14
   GTP + CMP ⇌ H+ + GDP + CDP  (cytosol)
   Genes: (C29F7.3) or (F40F8.1)
   Note: proteins: C29F7.3, F40F8.1

4. RXN909_255_c, EC 2.7.4.14
   CMP + dCTP ⇌ CDP + dCDP  (cytosol)
   Genes: (C29F7.3) or (F40F8.1)
   Note: proteins: C29F7.3, F40F8.1

5. RXN909_253_c, EC 2.7.4.14
   CMP + UTP ⇌ UDP + CDP  (cytosol)
   Genes: (C29F7.3) or (F40F8.1)
   Note: proteins: C29F7.3, F40F8.1

6. RXN909_252_c, EC 2.7.4.14
   CTP + CMP ⇌ 2 CDP  (cytosol)
   Genes: (C29F7.3) or (F40F8.1)
   Note: proteins: C29F7.3, F40F8.1

7. RXN909_256_n, EC 2.7.4.14
   dGTP + CMP ⇌ dGDP + CDP  (nucleus)
   Genes: C29F7.3
   Note: proteins: C29F7.3

8. RXN909_254_n, EC 2.7.4.14
   dATP + CMP ⇌ H+ + dADP + CDP  (nucleus)
   Genes: C29F7.3
   Note: proteins: C29F7.3

9. RXN909_251_n, EC 2.7.4.14
   GTP + CMP ⇌ H+ + GDP + CDP  (nucleus)
   Genes: C29F7.3
   Note: proteins: C29F7.3

10. RXN909_255_n, EC 2.7.4.14
   dCTP + CMP ⇌ dCDP + CDP  (nucleus)
   Genes: C29F7.3
   Note: proteins: C29F7.3

11. RXN909_253_n, EC 2.7.4.14
   UTP + CMP ⇌ UDP + CDP  (nucleus)
   Genes: C29F7.3
   Note: proteins: C29F7.3

12. RXN909_252_n, EC 2.7.4.14
   CTP + CMP ⇌ 2 CDP  (nucleus)
   Genes: C29F7.3
   Note: proteins: C29F7.3

13. Uridine kinase, EC 2.7.1.48
   ATP + Uridine → ADP + 2 H+ + UMP  (cytosol)

14. ATP:cytidine 5'-phosphotransferase, EC 2.7.1.-
   ATP + Cytidine → ADP + 2 H+ + CMP  (cytosol)

15. Uridine nucleosidase, EC 3.2.2.3
   H2O + Uridine ⇌ D-Ribose + Uracil  (cytosol)

Genes: C29F7.3, F40F8.1

Subsystem: purine and pyrimidine metabolism